# Metabolic pathways - Zymomonas mobilis subsp. mobilis ZM4 (part 4 of 5)
KEGG pathway zmo01100
Organism: Zymomonas mobilis subsp. mobilis ZM4 (Prokaryotes > Bacteria > Alphaproteobacteria > Zymomonas)
Projected from a reference pathway through KEGG orthologs, so not all of it need apply to this organism.

[UDP-Glc biosynthesis, Glc => UDP-Glc (module M00549, partly present)]
Step 3: D-Glucose 1-phosphate <=> UDP-glucose. UTP + D-Glucose 1-phosphate <=> Diphosphate + UDP-glucose (R00289, EC 2.7.7.9). Catalysed by UTP--glucose-1-phosphate uridylyltransferase: ZMO1767.

[UDP-MurNAc biosynthesis, anhMurNAc => UDP-MurNAc (module M00996, partly present)]
Step 1: 1,6-Anhydro-N-acetyl-beta-muramate <=> N-Acetylmuramic acid 6-phosphate. ATP + 1,6-Anhydro-N-acetyl-beta-muramate + H2O <=> ADP + N-Acetylmuramic acid 6-phosphate (R12755, EC 2.7.1.170). Catalysed by anhydro-N-acetylmuramic acid kinase: ZMO1642.
Step 2: N-Acetylmuramic acid 6-phosphate <=> N-Acetylmuramate. Reaction R11785. No gene is listed for this step.
Step 3: N-Acetylmuramate <=> N-Acetylmuramic acid alpha-1-phosphate. Reaction R11024. No gene is listed for this step.
Step 4: N-Acetylmuramic acid alpha-1-phosphate <=> UDP-N-acetylmuramate. N-Acetylmuramic acid alpha-1-phosphate + UTP <=> UDP-N-acetylmuramate + Diphosphate (R11025, EC 2.7.7.99). Catalysed by N-acetyl-alpha-D-muramate 1-phosphate uridylyltransferase: ZMO1100.

[GDP-Man biosynthesis, Man => GDP-Man (module M01015, partly present)]
Step 1: D-Mannose <=> D-Mannose 6-phosphate. Reaction R01326. No gene is listed for this step.
Step 2: D-Mannose 6-phosphate <=> D-Mannose 1-phosphate (R01818, EC 5.4.2.8). Catalysed by phosphomannomutase: ZMO0339.
Step 3: D-Mannose 1-phosphate <=> GDP-mannose. GTP + D-Mannose 1-phosphate <=> Diphosphate + GDP-mannose (R00885, EC 2.7.7.13). Catalysed by mannose-1-phosphate guanylyltransferase: ZMO1233.

[Further reactions]
Palmitoyl-CoA <=> trans-Hexadec-2-enoyl-CoA. Palmitoyl-CoA + FAD <=> trans-Hexadec-2-enoyl-CoA + FADH2 (R01279, EC 1.3.8.7). Catalysed by acyl-CoA dehydrogenase: ZMO0485.
Tetradecanoyl-CoA <=> trans-Tetradec-2-enoyl-CoA. Tetradecanoyl-CoA + FAD <=> trans-Tetradec-2-enoyl-CoA + FADH2 (R03990, EC 1.3.8.7). Catalysed by acyl-CoA dehydrogenase: ZMO0485.
Lauroyl-CoA <=> 2-trans-Dodecenoyl-CoA. Lauroyl-CoA + FAD <=> 2-trans-Dodecenoyl-CoA + FADH2 (R03857, EC 1.3.8.7). Catalysed by acyl-CoA dehydrogenase: ZMO0485.
Decanoyl-CoA <=> trans-Dec-2-enoyl-CoA. Decanoyl-CoA + FAD <=> trans-Dec-2-enoyl-CoA + FADH2 (R04754, EC 1.3.8.7). Catalysed by acyl-CoA dehydrogenase: ZMO0485.
Octanoyl-CoA <=> trans-Oct-2-enoyl-CoA. Octanoyl-CoA + FAD <=> trans-Oct-2-enoyl-CoA + FADH2 (R03777, EC 1.3.8.7). Catalysed by acyl-CoA dehydrogenase: ZMO0485.
Hexanoyl-CoA <=> trans-Hex-2-enoyl-CoA. Hexanoyl-CoA + FAD <=> trans-Hex-2-enoyl-CoA + FADH2 (R04751, EC 1.3.8.7). Catalysed by acyl-CoA dehydrogenase: ZMO0485.
Butanoyl-CoA <=> Crotonoyl-CoA. Butanoyl-CoA + FAD <=> FADH2 + Crotonoyl-CoA (R01175, EC 1.3.8.7). Catalysed by acyl-CoA dehydrogenase: ZMO0485.
3-Methylfumaryl-CoA <=> (3S)-Citramalyl-CoA. 3-Methylfumaryl-CoA + H2O <=> (3S)-Citramalyl-CoA (R09282, EC 4.2.1.153). Catalysed by 3-methylfumaryl-CoA hydratase: ZMO0486.
Phosphoenolpyruvate <=> Oxaloacetate. Orthophosphate + Oxaloacetate <=> H2O + Phosphoenolpyruvate + CO2 (R00345, EC 4.1.1.31). Catalysed by phosphoenolpyruvate carboxylase: ZMO1496.
2-Oxoglutarate + Acetyl-CoA <=> (R)-2-Hydroxybutane-1,2,4-tricarboxylate. Acetyl-CoA + H2O + 2-Oxoglutarate <=> (R)-2-Hydroxybutane-1,2,4-tricarboxylate + CoA (R00271, EC 2.3.3.14). Catalysed by homocitrate synthase NifV: ZMO1835.
2-Oxoglutarate <=> L-Glutamate. L-Glutamate + NADP+ + H2O <=> 2-Oxoglutarate + Ammonia + NADPH + H+ (R00248, EC 1.4.1.13). Catalysed by glutamate synthase (NADPH) large chain: ZMO1117; glutamate synthase (NADPH) small chain: ZMO1116.
5'-Methylthioadenosine <=> S-Methyl-5-thio-D-ribose 1-phosphate. 5'-Methylthioadenosine + Orthophosphate <=> Adenine + S-Methyl-5-thio-D-ribose 1-phosphate (R01402, EC 2.4.2.28). Catalysed by purine-nucleoside/S-methyl-5'-thioadenosine phosphorylase / adenosine deaminase: ZMO1723.
4-Methylthio-2-oxobutanoic acid <=> L-Methionine. 4-Methylthio-2-oxobutanoic acid + L-Glutamate <=> L-Methionine + 2-Oxoglutarate (R07396, EC 2.6.1.57). Catalysed by aromatic-amino-acid transaminase: ZMO0937.
CTP + D-Ribitol 5-phosphate <=> CDP-ribitol. CTP + D-Ribitol 5-phosphate <=> Diphosphate + CDP-ribitol (R02921, EC 2.7.7.40). Catalysed by ribitol-5-phosphate 2-dehydrogenase (NADP+) / D-ribitol-5-phosphate cytidylyltransferase: ZMO0353.
5-Oxopentanoate <=> Glutarate. 5-Oxopentanoate + NAD+ + H2O <=> Glutarate + NADH + H+ (R02401, EC 1.2.1.20). Catalysed by succinate-semialdehyde dehydrogenase / glutarate-semialdehyde dehydrogenase: ZMO1754.
Delta1-Piperideine-2-carboxylate <=> L-Pipecolate. L-Pipecolate + NADP+ <=> Delta1-Piperideine-2-carboxylate + NADPH + H+ (R02203, EC 1.5.1.1). Catalysed by 1-piperideine-2-carboxylate/1-pyrroline-2-carboxylate reductase [NAD(P)H]: ZMO1975.
Hydrogenobyrinate a,c diamide <=> Cob(II)yrinate a,c diamide. Hydrogenobyrinate a,c diamide + Cobalt ion + ATP + H2O <=> Cob(II)yrinate a,c diamide + Orthophosphate + ADP + H+ (R05227, EC 6.6.1.2). Catalysed by cobaltochelatase CobS: ZMO1544; cobaltochelatase CobT: ZMO1543.
Hydroxypyruvate <=> D-Glycerate. D-Glycerate + NAD+ <=> Hydroxypyruvate + NADH + H+ (R01388, EC 1.1.1.81). Catalysed by glyoxylate/hydroxypyruvate reductase: ZMO1883.
D-Glycerate <=> 2-Phospho-D-glycerate. D-Glycerate + ATP <=> 2-Phospho-D-glycerate + ADP (R08572, EC 2.7.1.165). Catalysed by glycerate 2-kinase: ZMO0059.
2-Phosphoglycolate <=> Glycolate. 2-Phosphoglycolate + H2O <=> Glycolate + Orthophosphate (R01334, EC 3.1.3.18). Catalysed by phosphoglycolate phosphatase: ZMO0497.
Hydroxypyruvate <=> D-Glycerate. D-Glycerate + NADP+ <=> Hydroxypyruvate + NADPH + H+ (R01392, EC 1.1.1.79, 1.1.1.81). Catalysed by glyoxylate/hydroxypyruvate reductase: ZMO1883.
Glycine <=> Ammonia. Glycine + Tetrahydrofolate + NAD+ <=> 5,10-Methylenetetrahydrofolate + Ammonia + CO2 + NADH + H+ (R01221, EC 1.4.1.27). Catalysed by dihydrolipoyl dehydrogenase: ZMO0512.
(GlcN)1 (Ino(acyl)-P)1 (Man)2 (EtN)1 (P)1 <=> (GlcN)1 (Ino(acyl)-P)1 (Man)3 (EtN)1 (P)1. Dolichyl phosphate D-mannose + G00148 <=> Dolichyl phosphate + G00149 (R05922, EC 2.4.1.-). Catalysed by GPI mannosyltransferase 3: ZMO0849.
Demethylmenaquinol <=> Menaquinol. Demethylmenaquinol + S-Adenosyl-L-methionine <=> Menaquinol + S-Adenosyl-L-homocysteine (R09736, EC 2.1.1.163). Catalysed by demethylmenaquinone methyltransferase / 2-methoxy-6-polyprenyl-1,4-benzoquinol methylase: ZMO1188.
Cob(II)yrinate a,c diamide <=> Adenosyl cobyrinate a,c diamide. 2 ATP + 2 Cob(II)yrinate a,c diamide + [Reduced NADPH---hemoprotein reductase] <=> 2 Triphosphate + 2 Adenosyl cobyrinate a,c diamide + [Oxidized NADPH---hemoprotein reductase] (R12184, EC 2.5.1.17). Catalysed by cob(I)alamin adenosyltransferase: ZMO1495.
Coproporphyrin III <=> Fe-coproporphyrin III. Fe-coproporphyrin III + 2 H+ <=> Coproporphyrin III + Fe2+ (R11329, EC 4.99.1.9). Catalysed by protoporphyrin/coproporphyrin ferrochelatase: ZMO0303.
(Z)-But-2-ene-1,2,3-tricarboxylate <=> (2S,3R)-3-Hydroxybutane-1,2,3-tricarboxylate. (2S,3R)-3-Hydroxybutane-1,2,3-tricarboxylate <=> (Z)-But-2-ene-1,2,3-tricarboxylate + H2O (R04425, EC 4.2.1.99). Catalysed by aconitate hydratase A / 2-methylisocitrate dehydratase: ZMO0543.
L-Leucine <=> 4-Methyl-2-oxopentanoate. L-Leucine + 2-Oxoglutarate <=> 4-Methyl-2-oxopentanoate + L-Glutamate (R01090, EC 2.6.1.42). Catalysed by branched-chain amino acid aminotransferase: ZMO0115, ZMO0913.
3-Methylbutanoyl-CoA <=> 3-Methylcrotonyl-CoA. 3-Methylbutanoyl-CoA + FAD <=> 3-Methylcrotonyl-CoA + FADH2 (R04095, EC 1.3.8.7). Catalysed by acyl-CoA dehydrogenase: ZMO0485.
Oxaloacetate <=> L-Aspartate. L-Aspartate + 2-Oxoglutarate <=> Oxaloacetate + L-Glutamate (R00355, EC 2.6.1.1). Catalysed by aspartate aminotransferase: ZMO0342.
Glycine <=> 5-Aminolevulinate. Succinyl-CoA + Glycine <=> 5-Aminolevulinate + CoA + CO2 (R00830, EC 2.3.1.37). Catalysed by 5-aminolevulinate synthase: ZMO1198.
Anthraniloyl-CoA <=> 2-Methylquinolin-4-ol. Anthraniloyl-CoA + 2 Malonyl-CoA <=> 2-Methylquinolin-4-ol + 3 CO2 + 3 CoA (R12049, EC 2.3.1.-). Catalysed by acyl carrier protein: ZMO1279, ZMO2012.
Indoleglycerol phosphate <=> Indole. Indoleglycerol phosphate <=> Indole + D-Glyceraldehyde 3-phosphate (R02340, EC 4.2.1.20). Catalysed by tryptophan synthase alpha chain: ZMO0584; tryptophan synthase beta chain: ZMO0585.
Nitrogen <=> Ammonia. 16 ATP + Nitrogen + 8 Reduced ferredoxin + 8 H+ + 16 H2O <=> 16 Orthophosphate + 16 ADP + 8 Oxidized ferredoxin + 2 Ammonia + Hydrogen (R05185, EC 1.18.6.1). Catalysed by nitrogenase molybdenum-iron protein alpha chain: ZMO1824; nitrogenase iron protein NifH: ZMO1823; nitrogenase molybdenum-iron protein beta chain: ZMO1825.
L-Gulonate <=> L-Gulono-1,4-lactone. L-Gulono-1,4-lactone + H2O <=> L-Gulonate (R02933, EC 3.1.1.17). Catalysed by gluconolactonase: ZMO1649.
5,10-Methylenetetrahydrofolate <=> 5-Methyltetrahydrofolate. 5-Methyltetrahydrofolate + NAD+ <=> 5,10-Methylenetetrahydrofolate + NADH + H+ (R07168, EC 1.5.1.54). Catalysed by methylenetetrahydrofolate reductase (NADH): ZMO1747.
D-Galactonate <=> 2-Dehydro-3-deoxy-D-galactonate. D-Galactonate <=> 2-Dehydro-3-deoxy-D-galactonate + H2O (R03033, EC 4.2.1.6). Catalysed by galactonate dehydratase: ZMO1264.
L-Threonine <=> 2-Oxobutanoate. L-Threonine <=> 2-Oxobutanoate + Ammonia (R00996, EC 4.3.1.19). Catalysed by threonine dehydratase: ZMO1275.
7,8-Dihydroneopterin 3'-triphosphate <=> 6-Pyruvoyltetrahydropterin. 7,8-Dihydroneopterin 3'-triphosphate <=> 6-Pyruvoyltetrahydropterin + Triphosphate (R04286, EC 4.2.3.12). Catalysed by 6-pyruvoyltetrahydropterin/6-carboxytetrahydropterin synthase: ZMO0818.
Ammonia <=> L-Glutamine. ATP + L-Glutamate + Ammonia <=> ADP + Orthophosphate + L-Glutamine (R00253, EC 6.3.1.2). Catalysed by glutamine synthetase: ZMO0493.
Palmitoyl-CoA <=> 3-Dehydrosphinganine. Palmitoyl-CoA + L-Serine <=> 3-Dehydrosphinganine + CoA + CO2 (R01281, EC 2.3.1.50). Catalysed by serine palmitoyltransferase: ZMO1270.
L-Serine <=> Pyruvate. L-Serine <=> Pyruvate + Ammonia (R00220, EC 4.3.1.17, 4.3.1.19). Catalysed by L-serine dehydratase: ZMO0189; threonine dehydratase: ZMO1275.
8-Amino-7-(carboxyamino)nonanoate <=> Dethiobiotin. 8-Amino-7-(carboxyamino)nonanoate + ATP <=> Dethiobiotin + ADP + Orthophosphate (R12934, EC 6.3.3.3). Catalysed by dethiobiotin synthetase: ZMO1915.
1D-myo-Inositol 3-phosphate <=> myo-Inositol. 1D-myo-Inositol 3-phosphate + H2O <=> myo-Inositol + Orthophosphate (R01187, EC 3.1.3.25). Catalysed by myo-inositol-1(or 4)-monophosphatase: ZMO0329.
Dihydrolipoylprotein <=> Lipoylprotein. Dihydrolipoylprotein + NAD+ <=> Lipoylprotein + NADH + H+ (R03815, EC 1.8.1.4). Catalysed by dihydrolipoyl dehydrogenase: ZMO0512.
D-Galactose <=> alpha-D-Galactose (R10619, EC 5.1.3.3). Catalysed by aldose 1-epimerase: ZMO0889.
1-Acyl-sn-glycerol 3-phosphate <=> Phosphatidate. Phosphatidate + CoA <=> 1-Acyl-sn-glycerol 3-phosphate + Acyl-CoA (R02241, EC 2.3.1.51). Catalysed by 1-acyl-sn-glycerol-3-phosphate acyltransferase: ZMO0419.
(S)-1-Pyrroline-5-carboxylate <=> L-Proline. L-Proline + NAD+ <=> (S)-1-Pyrroline-5-carboxylate + NADH + H+ (R01248, EC 1.5.1.2). Catalysed by pyrroline-5-carboxylate reductase: ZMO0311, ZMO1303.
Succinate semialdehyde <=> Succinate. Succinate semialdehyde + NAD+ + H2O <=> Succinate + NADH + H+ (R00713, EC 1.2.1.16). Catalysed by succinate-semialdehyde dehydrogenase / glutarate-semialdehyde dehydrogenase: ZMO1754.
Succinate semialdehyde <=> Succinate. Succinate semialdehyde + NADP+ + H2O <=> Succinate + NADPH + H+ (R00714, EC 1.2.1.16, 1.2.1.79). Catalysed by succinate-semialdehyde dehydrogenase / glutarate-semialdehyde dehydrogenase: ZMO1754.
L-Arogenate <=> L-Phenylalanine. L-Arogenate <=> L-Phenylalanine + H2O + CO2 (R00691, EC 4.2.1.51). Catalysed by prephenate dehydratase: ZMO1678.
N-Acylsphingosine <=> Glucosylceramide. UDP-glucose + N-Acylsphingosine <=> UDP + Glucosylceramide (R01497, EC 2.4.1.80). Catalysed by ceramide glucosyltransferase: ZMO0972.
D-Arginine <=> 5-Guanidino-2-oxopentanoate. D-Arginine + Acceptor + H2O <=> 5-Guanidino-2-oxopentanoate + Ammonia + Reduced acceptor (R11018, EC 1.4.99.6). Catalysed by D-arginine dehydrogenase: ZMO1441.
D-Ribose 5-phosphate <=> 5-Phospho-alpha-D-ribose 1-diphosphate. ATP + D-Ribose 5-phosphate <=> AMP + 5-Phospho-alpha-D-ribose 1-diphosphate (R01049, EC 2.7.6.1). Catalysed by ribose-phosphate pyrophosphokinase: ZMO1519.
2-Oxoadipate <=> Glutaryl-CoA. 2-Oxoadipate + CoA + NAD+ <=> Glutaryl-CoA + CO2 + NADH + H+ (R01933, EC 1.2.1.-). Catalysed by dihydrolipoyl dehydrogenase: ZMO0512.
Malonyl-[acyl-carrier protein] + Hexadecanoyl-[acp] <=> 3-Oxostearoyl-[acp]. Hexadecanoyl-[acp] + Malonyl-[acyl-carrier protein] <=> 3-Oxostearoyl-[acp] + Acyl-carrier protein + CO2 (R07762, EC 2.3.1.179). Catalysed by 3-oxoacyl-[acyl-carrier-protein] synthase II: ZMO1278.
3-Oxostearoyl-[acp] <=> (3R)-3-Hydroxyoctadecanoyl-[acyl-carrier protein]. 3-Oxostearoyl-[acp] + NADPH + H+ <=> (3R)-3-Hydroxyoctadecanoyl-[acyl-carrier protein] + NADP+ (R07763, EC 1.1.1.100). Catalysed by 3-oxoacyl-[acyl-carrier protein] reductase: ZMO1222, ZMO1946.
(3R)-3-Hydroxyoctadecanoyl-[acyl-carrier protein] <=> (2E)-Octadecenoyl-[acp]. (3R)-3-Hydroxyoctadecanoyl-[acyl-carrier protein] <=> (2E)-Octadecenoyl-[acp] + H2O (R07764, EC 2.3.1.-, 4.2.1.-). Catalysed by 3-hydroxyacyl-[acyl-carrier-protein] dehydratase: ZMO1146.
(2E)-Octadecenoyl-[acp] <=> Octadecanoyl-[acyl-carrier protein]. (2E)-Octadecenoyl-[acp] + NADH + H+ <=> Octadecanoyl-[acyl-carrier protein] + NAD+ (R07765, EC 1.3.1.9). Catalysed by enoyl-[acyl-carrier protein] reductase I: ZMO1692; enoyl-[acyl-carrier protein] reductase II: ZMO1652.
Retinol <=> Retinal. Retinol + NAD+ <=> Retinal + NADH + H+ (R02124, EC 1.1.1.1). Catalysed by S-(hydroxymethyl)glutathione dehydrogenase / alcohol dehydrogenase: ZMO1722; alcohol dehydrogenase, propanol-preferring: ZMO1236.
CoA <=> Acyl-carrier protein. CoA + Apo-[acyl-carrier protein] <=> Adenosine 3',5'-bisphosphate + Acyl-carrier protein (R01625, EC 2.7.8.7). Catalysed by holo-[acyl-carrier protein] synthase: ZMO1709.
Pantetheine 4'-phosphate <=> Dephospho-CoA. Dephospho-CoA + H2O <=> Pantetheine 4'-phosphate + AMP (R03036, EC 3.6.1.9). Catalysed by nucleoside triphosphate diphosphatase: ZMO1095.
2,5-Dichloro-4-oxohex-2-enedioate <=> 2,5-Dichloro-carboxymethylenebut-2-en-4-olide. 2,5-Dichloro-carboxymethylenebut-2-en-4-olide + H2O <=> 2,5-Dichloro-4-oxohex-2-enedioate (R06835, EC 3.1.1.45). Catalysed by carboxymethylenebutenolidase: ZMO1351, ZMO1992.
L-Glutamate <=> L-Glutamine. L-Glutamine + H2O <=> L-Glutamate + Ammonia (R00256, EC 3.5.1.2, 6.3.5.5). Catalysed by carbamoyl-phosphate synthase small subunit: ZMO1618; phosphoribosylformylglycinamidine synthase subunit PurQ / glutaminase: ZMO1532.
L-Glutamate <=> D-Glutamate (R00260, EC 5.1.1.3). Catalysed by glutamate racemase: ZMO1197.
2-Oxoglutarate <=> L-Glutamate. 2 L-Glutamate + NADP+ <=> L-Glutamine + 2-Oxoglutarate + NADPH + H+ (R00114, EC 1.4.1.13). Catalysed by glutamate synthase (NADPH) large chain: ZMO1117; glutamate synthase (NADPH) small chain: ZMO1116.
Glyoxylate <=> Glycolate. Glycolate + NADP+ <=> Glyoxylate + NADPH + H+ (R00465, EC 1.1.1.79). Catalysed by glyoxylate/hydroxypyruvate reductase: ZMO1883.
(4R)-4-Hydroxy-2-oxoglutarate <=> L-erythro-4-Hydroxyglutamate. L-erythro-4-Hydroxyglutamate + 2-Oxoglutarate <=> (4R)-4-Hydroxy-2-oxoglutarate + L-Glutamate (R05052, EC 2.6.1.1). Catalysed by aspartate aminotransferase: ZMO0342.
Glycine <=> L-Threonine. L-Threonine <=> Glycine + Acetaldehyde (R00751, EC 4.1.2.48). Catalysed by threonine aldolase: ZMO1347.
Ammonia <=> Hydroxylamine. Ammonia + NAD+ + H2O <=> Hydroxylamine + NADH + H+ (R00143, EC 1.7.99.1). Catalysed by hydroxylamine reductase: ZMO0117.
alpha-Aminopropiononitrile <=> Alanine. alpha-Aminopropiononitrile + 2 H2O <=> Alanine + Ammonia (R03542, EC 3.5.5.1). Catalysed by nitrilase: ZMO1207.
gamma-Amino-gamma-cyanobutanoate <=> Glutamate. gamma-Amino-gamma-cyanobutanoate + 2 H2O <=> Glutamate + Ammonia (R01887, EC 3.5.5.1). Catalysed by nitrilase: ZMO1207.
L-Aspartate <=> D-Aspartate (R00491, EC 5.1.1.13). Catalysed by aspartate racemase: ZMO0371, ZMO1158.
alpha-D-Ribose 1,2-cyclic phosphate 5-phosphate <=> D-Ribose 1,5-bisphosphate. alpha-D-Ribose 1,2-cyclic phosphate 5-phosphate + H2O <=> D-Ribose 1,5-bisphosphate (R10205, EC 3.1.4.55). Catalysed by phosphoribosyl 1,2-cyclic phosphate phosphodiesterase: ZMO1094.
Pyruvate <=> Acetyl-CoA. Pyruvate + CoA + NAD+ <=> Acetyl-CoA + CO2 + NADH + H+ (R00209, EC 1.2.1.104). Catalysed by pyruvate dehydrogenase E1 component subunit alpha: ZMO1606; pyruvate dehydrogenase E1 component subunit beta: ZMO1605; dihydrolipoyl dehydrogenase: ZMO0512; pyruvate dehydrogenase E2 component (dihydrolipoyllysine-residue acetyltransferase): ZMO0510.
Pyruvate <=> Acetyl-CoA. Acetyl-CoA + Formate <=> CoA + Pyruvate (R00212, EC 2.3.1.54). Catalysed by formate C-acetyltransferase: ZMO1570.
Pyruvate <=> (R)-Lactate. (R)-Lactate + NAD+ <=> Pyruvate + NADH + H+ (R00704, EC 1.1.1.28). Catalysed by D-lactate dehydrogenase (quinone): ZMO0256; D-lactate dehydrogenase: ZMO1237.
Pyruvate <=> L-Cysteine. L-Cysteine + H2O <=> Hydrogen sulfide + Pyruvate + Ammonia (R00782, EC 4.4.1.13). Catalysed by cysteine-S-conjugate beta-lyase: ZMO0327.
L-Cystine <=> Thiocysteine. L-Cystine + H2O <=> Pyruvate + Ammonia + Thiocysteine (R02408, EC 4.4.1.13). Catalysed by cysteine-S-conjugate beta-lyase: ZMO0327.
L-Cysteate <=> 3-Sulfopyruvate. L-Cysteate + 2-Oxoglutarate <=> 3-Sulfopyruvate + L-Glutamate (R02433, EC 2.6.1.1). Catalysed by aspartate aminotransferase: ZMO0342.
D-Alanine <=> D-Alanyl-D-alanine. ATP + 2 D-Alanine <=> ADP + Orthophosphate + D-Alanyl-D-alanine (R01150, EC 6.3.2.4). Catalysed by D-alanine-D-alanine ligase: ZMO0834.
Pyruvate <=> Mercaptopyruvate. Mercaptopyruvate + Thioredoxin <=> Hydrogen sulfide + Pyruvate + Thioredoxin disulfide (R03105, EC 2.8.1.2). Catalysed by thiosulfate/3-mercaptopyruvate sulfurtransferase: ZMO1460.
3-Sulfinylpyruvate <=> 3-Sulfino-L-alanine. 3-Sulfino-L-alanine + 2-Oxoglutarate <=> 3-Sulfinylpyruvate + L-Glutamate (R02619, EC 2.6.1.1). Catalysed by aspartate aminotransferase: ZMO0342.
3-Sulfino-L-alanine <=> Sulfur dioxide. 3-Sulfino-L-alanine <=> L-Alanine + Sulfur dioxide (R00863, EC 4.1.1.12). Catalysed by aspartate 4-decarboxylase: ZMO1682.
L-Cysteine + [Enzyme]-cysteine <=> [Enzyme]-S-sulfanylcysteine. [Enzyme]-cysteine + L-Cysteine <=> [Enzyme]-S-sulfanylcysteine + L-Alanine (R07460, EC 2.8.1.7). Catalysed by cysteine desulfurase: ZMO0859, ZMO1022, ZMO1834.
Pyruvate <=> (R)-Lactate. (R)-Lactate + Quinone <=> Pyruvate + Hydroquinone (R11591, EC 1.1.5.12). Catalysed by D-lactate dehydrogenase (quinone): ZMO0256.
Mercaptopyruvate <=> L-Cysteine. L-Cysteine + 2-Oxoglutarate <=> Mercaptopyruvate + Glutamate (R00896, EC 2.6.1.1). Catalysed by aspartate aminotransferase: ZMO0342.
Methylglyoxal <=> Hydroxyacetone. Methylglyoxal + NADPH + H+ <=> Hydroxyacetone + NADP+ (R02528, EC 1.1.1.-). Catalysed by NADP-dependent alcohol dehydrogenase: ZMO1771.
Phosphoenolpyruvate <=> Pyruvate. Nucleoside triphosphate + Pyruvate <=> NDP + Phosphoenolpyruvate (R02320, EC 2.7.1.40). Catalysed by pyruvate kinase: ZMO0152.
Oxaloacetate <=> L-Aspartate. L-Aspartate + H2O + Oxygen <=> Oxaloacetate + Ammonia + Hydrogen peroxide (R00357, EC 1.4.3.16). Catalysed by L-aspartate oxidase: ZMO0144.
2-Oxoglutarate <=> Succinyl-CoA. 2-Oxoglutarate + CoA + NAD+ <=> Succinyl-CoA + CO2 + NADH + H+ (R08549, EC 1.2.1.105). Catalysed by dihydrolipoyl dehydrogenase: ZMO0512.
D-Glutamate <=> D-Glutamine. D-Glutamine + H2O <=> D-Glutamate + Ammonia (R01579, EC 3.5.1.2). Catalysed by phosphoribosylformylglycinamidine synthase subunit PurQ / glutaminase: ZMO1532.
2-Methylpropanoyl-CoA <=> 2-Methylprop-2-enoyl-CoA. 2-Methylpropanoyl-CoA + Acceptor <=> 2-Methylprop-2-enoyl-CoA + Reduced acceptor (R02661, EC 1.3.8.7). Catalysed by acyl-CoA dehydrogenase: ZMO0485.
Itaconate <=> Itaconyl-CoA. ATP + Itaconate + CoA <=> ADP + Orthophosphate + Itaconyl-CoA (R02404, EC 6.2.1.5). Catalysed by succinyl-CoA synthetase alpha subunit: ZMO0567; succinyl-CoA synthetase beta subunit: ZMO1481.
D-Ribulose 5-phosphate <=> D-Ribitol 5-phosphate. D-Ribitol 5-phosphate + NADP+ <=> D-Ribulose 5-phosphate + NADPH + H+ (R01525, EC 1.1.1.405). Catalysed by ribitol-5-phosphate 2-dehydrogenase (NADP+) / D-ribitol-5-phosphate cytidylyltransferase: ZMO0353.
GTP <=> GMP. GTP + H2O <=> GMP + Diphosphate (R00426, EC 3.6.1.9). Catalysed by nucleoside triphosphate diphosphatase: ZMO1095.
GTP <=> Guanosine 3'-diphosphate 5'-triphosphate. ATP + GTP <=> AMP + Guanosine 3'-diphosphate 5'-triphosphate (R00429, EC 2.7.6.5). Catalysed by GTP diphosphokinase / guanosine-3',5'-bis(diphosphate) 3'-diphosphatase: ZMO0086.
Guanosine 3'-diphosphate 5'-triphosphate <=> Guanosine 3',5'-bis(diphosphate). Guanosine 3'-diphosphate 5'-triphosphate + H2O <=> Guanosine 3',5'-bis(diphosphate) + Orthophosphate (R03409, EC 3.6.1.11, 3.6.1.40). Catalysed by exopolyphosphatase / guanosine-5'-triphosphate,3'-diphosphate pyrophosphatase: ZMO0403, ZMO0713.
Guanosine 3',5'-bis(diphosphate) <=> GDP. Guanosine 3',5'-bis(diphosphate) + H2O <=> GDP + Diphosphate (R00336, EC 3.1.7.2). Catalysed by GTP diphosphokinase / guanosine-3',5'-bis(diphosphate) 3'-diphosphatase: ZMO0086.
GDP <=> GTP. GTP + Pyruvate <=> GDP + Phosphoenolpyruvate (R00430, EC 2.7.1.40). Catalysed by pyruvate kinase: ZMO0152.
Xanthosine 5'-phosphate <=> Xanthosine. Xanthosine 5'-phosphate + H2O <=> Xanthosine + Orthophosphate (R02719, EC 3.1.3.5). Catalysed by 5'/3'-nucleotidase: ZMO0985.
dGTP <=> dGMP. dGTP + H2O <=> dGMP + Diphosphate (R01855, EC 3.6.1.-). Catalysed by XTP/dITP diphosphohydrolase: ZMO0013.
dGTP <=> Deoxyguanosine. dGTP + H2O <=> Deoxyguanosine + Triphosphate (R01856, EC 3.1.5.1). Catalysed by dGTPase: ZMO0842, ZMO1485.
Deoxyguanosine <=> dGMP. dGMP + H2O <=> Deoxyguanosine + Orthophosphate (R01968, EC 3.1.3.5). Catalysed by 5'/3'-nucleotidase: ZMO0985.
GTP <=> dGTP. GTP + Formate <=> dGTP + CO2 + H2O (R11633, EC 1.1.98.6). Catalysed by ribonucleoside-triphosphate reductase (formate): ZMO1025.
Dihydrofolate <=> Folate. Dihydrofolate + NAD+ <=> Folate + NADH + H+ (R02235, EC 1.5.1.3). Catalysed by dihydrofolate reductase: ZMO0321.
Folate <=> Tetrahydrofolate. Tetrahydrofolate + 2 NAD+ <=> Folate + 2 NADH + 2 H+ (R00937, EC 1.5.1.3). Catalysed by dihydrofolate reductase: ZMO0321.
Folinic acid <=> 5,10-Methenyltetrahydrofolate. ATP + Folinic acid + H+ <=> ADP + Orthophosphate + 5,10-Methenyltetrahydrofolate (R02301, EC 6.3.3.2). Catalysed by 5-formyltetrahydrofolate cyclo-ligase: ZMO0215.
Tetrahydrofolate <=> 10-Formyltetrahydrofolate. L-Methionyl-tRNA + 10-Formyltetrahydrofolate <=> Tetrahydrofolate + N-Formylmethionyl-tRNA (R03940, EC 2.1.2.9). Catalysed by methionyl-tRNA formyltransferase: ZMO0811.
Tetrahydrofolate <=> 5,10-Methenyltetrahydrofolate. 5'-Phosphoribosylglycinamide + 5,10-Methenyltetrahydrofolate + H2O <=> 5'-Phosphoribosyl-N-formylglycinamide + Tetrahydrofolate (R04326, EC 2.1.2.2). Catalysed by phosphoribosylglycinamide formyltransferase 1: ZMO0708.
Folate <=> Tetrahydrofolate. Tetrahydrofolate + 2 NADP+ <=> Folate + 2 NADPH + 2 H+ (R00940, EC 1.5.1.3). Catalysed by dihydrofolate reductase: ZMO0321.
Dihydrofolate <=> Folate. Dihydrofolate + NADP+ <=> Folate + NADPH + H+ (R02236, EC 1.5.1.3). Catalysed by dihydrofolate reductase: ZMO0321.
Thiosulfate <=> Sulfite. Thiosulfate + Cyanide ion <=> Sulfite + Thiocyanate (R01931, EC 2.8.1.1). Catalysed by thiosulfate/3-mercaptopyruvate sulfurtransferase: ZMO1460.
Adenosine <=> Adenine. Adenosine + Orthophosphate <=> Adenine + alpha-D-Ribose 1-phosphate (R01561, EC 2.4.2.1). Catalysed by purine-nucleoside/S-methyl-5'-thioadenosine phosphorylase / adenosine deaminase: ZMO1723.
ATP <=> AMP. ATP + H2O <=> AMP + Diphosphate (R00087, EC 3.6.1.9). Catalysed by nucleoside triphosphate diphosphatase: ZMO1095.
3',5'-Cyclic AMP <=> AMP. 3',5'-Cyclic AMP + H2O <=> AMP (R00191, EC 3.1.4.53). Catalysed by 3',5'-cyclic-AMP phosphodiesterase: ZMO0131.
dATP <=> dADP. dATP + Pyruvate <=> dADP + Phosphoenolpyruvate (R01138, EC 2.7.1.40). Catalysed by pyruvate kinase: ZMO0152.
dADP <=> dAMP. ATP + dAMP <=> ADP + dADP (R01547, EC 2.7.4.3). Catalysed by adenylate kinase: ZMO0538.
dAMP <=> Deoxyadenosine. dAMP + H2O <=> Deoxyadenosine + Orthophosphate (R02088, EC 3.1.3.5). Catalysed by 5'/3'-nucleotidase: ZMO0985.
Deoxyadenosine <=> Deoxyinosine. Deoxyadenosine + H2O <=> Deoxyinosine + Ammonia (R02556, EC 3.5.4.4). Catalysed by adenosine deaminase: ZMO0655.
ATP <=> dATP. ATP + Formate <=> dATP + CO2 + H2O (R11634, EC 1.1.98.6). Catalysed by ribonucleoside-triphosphate reductase (formate): ZMO1025.
L-Methionine <=> L-Methionine S-oxide. L-Methionine + Thioredoxin disulfide + H2O <=> L-Methionine S-oxide + Thioredoxin (R02025, EC 1.8.4.14). Catalysed by L-methionine (R)-S-oxide reductase: ZMO0507.
Cob(I)yrinate a,c diamide <=> Adenosyl cobyrinate a,c diamide. Cob(I)yrinate a,c diamide + ATP <=> Adenosyl cobyrinate a,c diamide + Triphosphate (R05220, EC 2.5.1.17). Catalysed by cob(I)alamin adenosyltransferase: ZMO1495.
Hypoxanthine <=> Adenine. Adenine + H2O <=> Hypoxanthine + Ammonia (R01244, EC 3.5.4.2). Catalysed by adenine deaminase: ZMO0971.
Dimethylallyl diphosphate <=> tRNA containing 6-isopentenyladenosine. Dimethylallyl diphosphate + tRNA adenine <=> Diphosphate + tRNA containing 6-isopentenyladenosine (R01122, EC 2.5.1.75). Catalysed by tRNA dimethylallyltransferase: ZMO1138.
2-Oxobutanoate <=> Propanoyl-CoA. 2-Oxobutanoate + CoA <=> Propanoyl-CoA + Formate (R06987, EC 2.3.1.54). Catalysed by formate C-acetyltransferase: ZMO1570.
D-Fructose <=> D-Fructose 6-phosphate. ATP + D-Fructose <=> ADP + D-Fructose 6-phosphate (R00760, EC 2.7.1.4). Catalysed by fructokinase: ZMO1719.
D-Fructose 1-phosphate <=> Glycerone phosphate. D-Fructose 1-phosphate <=> Glycerone phosphate + D-Glyceraldehyde (R02568, EC 4.1.2.13). Catalysed by fructose-bisphosphate aldolase, class I: ZMO0179.
D-Mannose <=> D-Mannose 6-phosphate. Protein N(pi)-phospho-L-histidine + D-Mannose <=> Protein histidine + D-Mannose 6-phosphate (R02630, EC 2.7.1.191). Catalysed by mannose PTS system EIIA component: ZMO1326.
alpha-D-Glucose <=> beta-D-Glucose (R01602, EC 5.1.3.3). Catalysed by aldose 1-epimerase: ZMO0889.
beta-D-Glucose <=> beta-D-Glucose 6-phosphate. ATP + beta-D-Glucose <=> ADP + beta-D-Glucose 6-phosphate (R01600, EC 2.7.1.2). Catalysed by glucokinase: ZMO0369.
CTP <=> CMP. CTP + H2O <=> CMP + Diphosphate (R00515, EC 3.6.1.9, 3.6.1.-). Catalysed by nucleoside triphosphate diphosphatase: ZMO1095; nucleoside triphosphate pyrophosphatase: ZMO0043, ZMO1013.
CMP <=> Cytidine. CMP + H2O <=> Cytidine + Orthophosphate (R00511, EC 3.1.3.5). Catalysed by 5'/3'-nucleotidase: ZMO0985.
Cytidine <=> Uridine. Cytidine + H2O <=> Uridine + Ammonia (R01878, EC 3.5.4.5). Catalysed by cytidine deaminase: ZMO0864.
CDP <=> CMP. ATP + CMP <=> ADP + CDP (R00512, EC 2.7.4.25). Catalysed by CMP/dCMP kinase: ZMO1797.
dCTP <=> dUTP. dCTP + H2O <=> dUTP + Ammonia (R02325, EC 3.5.4.13). Catalysed by dCTP deaminase: ZMO0863.
dUDP <=> dUMP. ATP + dUMP <=> ADP + dUDP (R02098, EC 2.7.4.9). Catalysed by dTMP kinase: ZMO1090.
dUTP <=> UTP. UTP + Formate <=> dUTP + CO2 + H2O (R11635, EC 1.1.98.6). Catalysed by ribonucleoside-triphosphate reductase (formate): ZMO1025.
CTP <=> dCTP. CTP + Formate <=> dCTP + CO2 + H2O (R11636, EC 1.1.98.6). Catalysed by ribonucleoside-triphosphate reductase (formate): ZMO1025.
L-Pipecolate <=> Delta1-Piperideine-2-carboxylate. L-Pipecolate + NAD+ <=> Delta1-Piperideine-2-carboxylate + NADH + H+ (R02201, EC 1.5.1.1). Catalysed by 1-piperideine-2-carboxylate/1-pyrroline-2-carboxylate reductase [NAD(P)H]: ZMO1975.
L-Serine <=> Dehydroalanine. L-Serine <=> Dehydroalanine + H2O (R00590, EC 4.3.1.17). Catalysed by L-serine dehydratase: ZMO0189.
L-Serine <=> 5,10-Methylenetetrahydromethanopterin. L-Serine + 5,6,7,8-Tetrahydromethanopterin <=> 5,10-Methylenetetrahydromethanopterin + Glycine + H2O (R09099, EC 2.1.2.1). Catalysed by glycine hydroxymethyltransferase: ZMO1201.
Chitobiose <=> N-Acetyl-D-glucosamine. Chitobiose + H2O <=> 2 N-Acetyl-D-glucosamine (R00022, EC 3.2.1.52). Catalysed by beta-N-acetylhexosaminidase: ZMO1171.
Uroporphyrinogen I <=> Coproporphyrinogen I. Uroporphyrinogen I <=> Coproporphyrinogen I + 4 CO2 (R04972, EC 4.1.1.37). Catalysed by uroporphyrinogen decarboxylase: ZMO1998.
L-Proline <=> 1-Pyrroline-2-carboxylate. L-Proline + NAD+ <=> 1-Pyrroline-2-carboxylate + NADH + H+ (R01246, EC 1.5.1.1). Catalysed by 1-piperideine-2-carboxylate/1-pyrroline-2-carboxylate reductase [NAD(P)H]: ZMO1975.
L-Proline <=> 1-Pyrroline-2-carboxylate. L-Proline + NADP+ <=> 1-Pyrroline-2-carboxylate + NADPH + H+ (R01249, EC 1.5.1.1). Catalysed by 1-piperideine-2-carboxylate/1-pyrroline-2-carboxylate reductase [NAD(P)H]: ZMO1975.
Hydroxyproline <=> L-1-Pyrroline-3-hydroxy-5-carboxylate. Hydroxyproline + NAD+ <=> L-1-Pyrroline-3-hydroxy-5-carboxylate + NADH + H+ (R03291, EC 1.5.1.2). Catalysed by pyrroline-5-carboxylate reductase: ZMO0311, ZMO1303.
Hydroxyproline <=> L-1-Pyrroline-3-hydroxy-5-carboxylate. Hydroxyproline + NADP+ <=> L-1-Pyrroline-3-hydroxy-5-carboxylate + NADPH + H+ (R03293, EC 1.5.1.2). Catalysed by pyrroline-5-carboxylate reductase: ZMO0311, ZMO1303.
UMP <=> UTP. UTP + H2O <=> UMP + Diphosphate (R00662, EC 3.6.1.9, 3.6.1.-). Catalysed by nucleoside triphosphate diphosphatase: ZMO1095; nucleoside triphosphate pyrophosphatase: ZMO0043, ZMO1013.
UMP <=> Uridine. UMP + H2O <=> Uridine + Orthophosphate (R00963, EC 3.1.3.5). Catalysed by 5'/3'-nucleotidase: ZMO0985.
Riboflavin <=> FMN. FMN + H2O <=> Riboflavin + Orthophosphate (R00548, EC 3.1.3.2). Catalysed by 4-phytase / acid phosphatase: ZMO0061; acid phosphatase (class A): ZMO0130.
Thiamin diphosphate <=> Thiamin triphosphate. Thiamin diphosphate + ADP <=> Thiamin triphosphate + AMP (R11319, EC 2.7.4.3). Catalysed by adenylate kinase: ZMO0538.
